One subsystem of Gut microbiome atlas model msp_0059, a genome-scale metabolic model of Barnesiella intestinihominis (metagenomic species pangenome msp_0059): 9 reactions.
The model file names no subsystems; reactions are grouped by the subsystem or pathway that their identifiers have in BiGG, VMH, KEGG or MetaCyc, so a group may be only a fragment of its pathway.

1. 1-Deoxy-D-xylulose-5-phosphate pyruvate-lyase (carboxylating), EC 2.2.1.7
   Pyruvate + H+ + Glyceraldehyde3-phosphate → CO2 + 1-deoxy-D-xylulose5-phosphate  (cytosol)

2. L-cysteine:[ThiI] sulfurtransferase, EC 2.8.1.7
   L-Cysteine + C15811 ⇌ L-Alanine + C15812  (cytosol)

3. Thiamin diphosphate phosphohydrolase, EC 3.6.1.15
   H2O + TPP → Phosphate + H+ + Thiamine phosphate  (cytosol)

4. ATP:thiamin-phosphate phosphotransferase, EC 2.7.4.16
   ATP + Thiamine phosphate ⇌ ADP + TPP  (cytosol)

5. thiamin phosphatase, extracellular, EC 3.1.3.-, 3.1.3.2
   H2O + Thiamine phosphate → Phosphate + H+ + Thiamin  (cytosol)

6. Thiamin hydrolase, EC 3.5.99.2
   H2O + Thiamin → H+ + Toxopyrimidine + 4-Methyl-5--2-hydroxyethyl-thiazole  (cytosol)

7. ATP:4-amino-5-hydroxymethyl-2-methylpyrimidine 5-phosphotransferase, EC 2.7.1.49
   ATP + Toxopyrimidine → ADP + 4-Amino-5-phosphomethyl-2-methylpyrimidine  (cytosol)

8. ATP:4-amino-2-methyl-5-phosphomethylpyrimidine phosphotransferase, EC 2.7.4.7
   ATP + 4-Amino-5-phosphomethyl-2-methylpyrimidine ⇌ ADP + 4-Amino-2-methyl-5-diphosphomethylpyrimidine  (cytosol)

9. 2-Methyl-4-amino-5-hydroxymethylpyrimidine-diphosphate:4-methyl-5-, EC 2.5.1.3
   H+ + 4-Methyl-5--2-phosphoethyl-thiazole + 4-Amino-2-methyl-5-diphosphomethylpyrimidine ⇌ PPi + Thiamine phosphate  (cytosol)

Subsystem: Thiamine metabolism